Citrate cycle (TCA cycle) in Yarrowia lipolytica
Subsystem of Genome-scale model of Yarrowia lipolytica W29 (yhong075-sketch/iyali26_gem), a genome-scale metabolic model of Yarrowia lipolytica. It holds 17 reactions and 23 genes.

reaction | equation | compartment | EC | gene rule | PMID
R238: citrate to cis-aconitate(3-) | citrate ⇌ H2O + cis-aconitate | mitochondria | 4.2.1.4, 4.2.1.- | YALI1_D11984g or YALI1_E17935g | -
R735: spontaneous cis-aconitate(3-) to trans-aconitate | cis-aconitate ⇌ trans-aconitate + 3 H+_p+1 | mitochondria | 5.3.3.7 | - | -
R1385: isocitrate dehydrogenase | NADP(+)_C21H28N7O17P3 + isocitrate ⇌ CO2 + NADPH + 2-oxoglutarate + H+_p+1 | mitochondria | 1.1.1.42 | YALI1_F06197g | -
R614: oxoglutarate dehydrogenase (lipoamide) | 2-oxoglutarate + lipoamide → CO2 + S(8)-succinyldihydrolipoamide | mitochondria | 1.2.4.2, 1.8.1.4, 2.3.1.61 | COBRAProtein548 and YALI1_E20192g and YALI1_D26360g | -
R613: oxoglutarate dehydrogenase (dihydrolipoamide S-succinyltransferase) | CoA + S(8)-succinyldihydrolipoamide → succinyl-CoA + dihydrolipoamide | mitochondria | 2.3.1.61, 1.8.1.4 | COBRAProtein548 and YALI1_E20192g and YALI1_D26360g | -
R741: succinate-CoA ligase (ADP-forming) | phosphate + succinyl-CoA + ADP ⇌ ATP + CoA + succinate | mitochondria | 6.2.1.5 | YALI1_D05873g and COBRAProtein458 | -
R740: succinate dehydrogenase (ubiquinone-9) | ubiquinone-9 + succinate ⇌ ubiquinol-9 + fumarate | mitochondria | 1.3.5.1 | YALI1_A14721g and YALI1_D14260g and YALI1_E35082g and YALI1_D30256g | -
R314: fumarase | H2O + fumarate ⇌ (S)-malate | mitochondria | 4.2.1.2 | YALI1_C09033g | -
R239: citrate to cis-aconitate(3-), cytoplasmic | citrate ⇌ H2O + cis-aconitate | cytoplasm | 4.2.1.4, 4.2.1.- | YALI1_D11984g | -
R736: spontaneous cis-aconitate(3-) to trans-aconitate | cis-aconitate ⇌ trans-aconitate + 3 H+_p+1 | cytoplasm | 5.3.3.7 | - | -
R690: pyruvate carboxylase | pyruvate + ATP + bicarbonate + H+_p+1 → phosphate + ADP + oxaloacetate | cytoplasm | 6.4.1.1 | YALI1_C33152g or COBRAProtein153 | -
R315: fumarase, cytoplasmic | H2O + fumarate ⇌ (S)-malate | cytoplasm | 4.2.1.2 | YALI1_C09033g | -
R487: isocitrate dehydrogenase (NAD+) | NAD + isocitrate → NADH + CO2 + 2-oxoglutarate | mitochondria | 1.1.1.41 | YALI1_E06015g and YALI1_D08082g | -
R488: isocitrate dehydrogenase (NADP) | NADP(+)_C21H28N7O17P3 + isocitrate → NADPH + 2-oxoglutarate + CO2 + H+_p+1 | cytoplasm | 1.1.1.42 | YALI1_F06197g | -
R489: isocitrate dehydrogenase (NADP+), peroxisomal | isocitrate + NADP(+)_C21H28N7O17P3 → 2-oxoglutarate + CO2 + NADPH + H+_p+1 | peroxisome | 1.1.1.42 | YALI1_F06197g | -
R693: pyruvate dehydrogenase | pyruvate + NAD + CoA → NADH + CO2 + acetyl-CoA | mitochondria | 1.2.4.1, 1.8.1.4, 2.3.1.12 | COBRAProtein598 and YALI1_F27556g and YALI1_D26360g and YALI1_B13179g and YALI1_D30618g | -
R1894: ATP-citrate lyase | CoA + ATP + citrate → phosphate + acetyl-CoA + ADP + oxaloacetate | cytoplasm | 2.3.3.8 | COBRAProtein953 or YALI1_D32268g | -

Genes: YALI1_D11984g, YALI1_E17935g, YALI1_C09033g, YALI1_E06015g, YALI1_D08082g, YALI1_F06197g, COBRAProtein548, YALI1_E20192g, YALI1_D26360g, YALI1_C33152g, COBRAProtein153, COBRAProtein598, YALI1_F27556g, YALI1_B13179g, YALI1_D30618g, YALI1_A14721g, YALI1_D14260g, YALI1_E35082g, YALI1_D30256g, YALI1_D05873g, COBRAProtein458, COBRAProtein953, YALI1_D32268g